Vitamin A metabolism in Homo sapiens
Subsystem of blankName (saracardoso/Metabolic_Models), a genome-scale metabolic model of Homo sapiens. It holds 6 reactions and 7 genes.

1. Lecithin Retinol Acyltransferase (MAR01501)
   PC-LD pool + retinol => 2-lysolecithin pool + retinyl-ester  (cytosol)
   Genes: LRAT
   Evidence: PMID 14596594, 1503811, 15474300

2. Lecithin Retinol Acyltransferase (11-Cis) (MAR01506), EC 1.14.14.1
   11-cis-retinol + PC-LD pool => 2-lysolecithin pool + retinyl-ester  (cytosol)
   Evidence: PMID 1503811 Closed in the default model.

3. Lecithin Retinol Acyltransferase (9-Cis) (MAR01507), EC 5.4.99.7
   9-cis-retinol + PC-LD pool => 2-lysolecithin pool + Fatty Acid 9-Cis-Retinol  (cytosol)
   Evidence: PMID 1503811 Closed in the default model.

4. Retinol Dehydrogenase (9-Cis, NADPH) (MAR01690), EC 1.1.1.105
   9-cis-retinol + NADP+ => 9-cis-retinal + H+ + NADPH  (cytosol)
   Genes: RDH11 or RDH8 or RDH12 or RDH13 or SDR16C5 or RDH14
   Evidence: PMID 12226107, 12372410, 12435598, 1503811, 15258582, 15322982 Closed in the default model.

5. RE1906C (MAR02993), EC 2.5.1.18
   9-cis-retinal + H+ + NADPH + O2 => 4-OH-retinal + H2O + NADP+  (cytosol)
   Evidence: PMID 9647871 Closed in the default model.

6. RE1905C (MAR02960), EC 2.5.1.18
   11-cis-retinal + H+ + NADPH + O2 => 4-OH-9-cis-retinal + H2O + NADP+  (cytosol)
   Evidence: PMID 9647871 Closed in the default model.